mixed acid fermentation in Citrobacter youngae
Subsystem of Citrobacter_youngae_Metacyc (JunGeng/Microbiota-D3), a genome-scale metabolic model of Citrobacter youngae. It holds 14 reactions and 38 genes.

reaction | equation | compartment | EC | gene rule | PMID
fumarase;fumarate hydratase;fumarase C;fumarase A;fumarase B | (S)-malate <-> fumarate + H2O | system | 4.2.1.2 | fumD or WP_124021044.1 or WP_124021288.1 or WP_124021758.1 | -
fumarate reductase | fumarate + MQH2 <-> Menaquinones + succinate | system | 1.3.5.4 | frdA or frdB or frdC or frdD | -
formate hydrogenlyase complex | formate + H+ -> CO2 + H2 | system | - | hydN or hycG or hycE or WP_043017341.1 or WP_082759560.1 or WP_101741657.1 or WP_124020828.1 or WP_124020829.1 or WP_124021663.1 or WP_124021931.1 | -
alcohol dehydrogenase;ethanol dehydrogenase;NAD-dependent alcohol dehydrogenase;ethanol:NAD+ oxidoreductase | ethanol + NAD+ <-> acetaldehyde + NADH + H+ | system | 1.1.1.1 | WP_124021106.1 | -
acetaldehyde dehydrogenase (acylating);acetaldehyde dehydrogenase (acetylating);acylating aldehyde dehydrogenase | acetaldehyde + CoA + NAD+ <-> acetyl-CoA + NADH + H+ | system | 1.2.1.10 | WP_003838629.1 or QRZ63_RS15930 or WP_124021106.1 | -
citrate synthase | acetyl-CoA + oxaloacetate + H2O -> citrate + CoA + H+ | system | 2.3.3.16, 2.3.3.1 | prpC or WP_106671929.1 | -
citrate hydro-lyase;citrate dehydratase;citrate hydro-lyase (cis-aconitate-forming);aconitase;aconitate hydratase;Cytoplasmic aconitate hydratase | citrate <-> cis-aconitate + H2O | system | - | acnB or WP_101742282.1 | -
D-threo-isocitrate hydro-lyase (cis-aconitate-forming);aconitate hydratase;aconitase | cis-aconitate + H2O <-> D-threo-isocitrate | system | - | WP_101742282.1 | -
phosphate acetyltransferase;phosphotransacetylase | acetyl-CoA + phosphate <-> acetyl phosphate + CoA | system | 2.3.1.8 | pta or QRZ63_RS08665 or WP_124021809.1 | -
acetate kinase | acetate + ATP <-> acetyl phosphate + ADP | system | 2.7.2.1 | WP_048211067.1 or eutQ or WP_101742252.1 or WP_124020972.1 or WP_124021637.1 | -
pyruvate kinase | ADP + phosphoenolpyruvate + H+ -> ATP + pyruvate | system | 2.7.1.40 | pykF or pyk | -
D-lactate dehydrogenase | NADH + H+ + pyruvate -> (R)-lactate + NAD+ | system | 1.1.1.28 | ldhA | -
phosphoenolpyruvate carboxylase | hydrogencarbonate + phosphoenolpyruvate -> oxaloacetate + phosphate | system | 4.1.1.31 | ppc | -
malate dehydrogenase;malate dehydrogenase (NAD-linked);malate dehydrogenase (NAD) | (S)-malate + NAD+ <-> NADH + oxaloacetate + H+ | system | 1.1.1.37 | mdh | -